# Biosynthesis of amino acids - Azoarcus sp. DD4
KEGG pathway azr01230
Organism: Azoarcus sp. DD4 (Prokaryotes > Bacteria > Betaproteobacteria > Azoarcus)
Projected from a reference pathway through KEGG orthologs, so not all of it need apply to this organism.
Class: Pathway map

Valine/isoleucine biosynthesis, pyruvate => valine / 2-oxobutanoate => isoleucine (module M00019, complete in this genome)
1. Pyruvate => (S)-2-Acetolactate. (S)-2-Acetolactate + CO2 <=> 2 Pyruvate (R00226, EC 2.2.1.6). Catalysed by acetolactate synthase I/II/III large subunit: ilvB (CJ010_06270), CJ010_15405, CJ010_16565, ilvB (CJ010_19450); acetolactate synthase I/III small subunit: CJ010_06275, CJ010_19455.
2. (S)-2-Acetolactate <=> 3-Hydroxy-3-methyl-2-oxobutanoic acid (R05071, EC 1.1.1.86). Catalysed by ketol-acid reductoisomerase: CJ010_19460.
3. 3-Hydroxy-3-methyl-2-oxobutanoic acid => (R)-2,3-Dihydroxy-3-methylbutanoate. (R)-2,3-Dihydroxy-3-methylbutanoate + NADP+ <=> 3-Hydroxy-3-methyl-2-oxobutanoic acid + NADPH + H+ (R04440, EC 1.1.1.86). Catalysed by ketol-acid reductoisomerase: CJ010_19460.
* Alternative to steps 2-3: (S)-2-Acetolactate => (R)-2,3-Dihydroxy-3-methylbutanoate. (R)-2,3-Dihydroxy-3-methylbutanoate + NADP+ <=> (S)-2-Acetolactate + NADPH + H+ (R04439, EC 1.1.1.86). Catalysed by ketol-acid reductoisomerase: CJ010_19460.
4. (R)-2,3-Dihydroxy-3-methylbutanoate => 3-Methyl-2-oxobutanoic acid. (R)-2,3-Dihydroxy-3-methylbutanoate <=> 3-Methyl-2-oxobutanoic acid + H2O (R04441, EC 4.2.1.9). Catalysed by dihydroxy-acid dehydratase: CJ010_04045.
5. 3-Methyl-2-oxobutanoic acid <=> L-Valine. L-Valine + 2-Oxoglutarate <=> 3-Methyl-2-oxobutanoic acid + L-Glutamate (R01214, EC 2.6.1.42). Catalysed by branched-chain amino acid aminotransferase: CJ010_00955, CJ010_17460.
6. New starting compound: 2-Oxobutanoate => (S)-2-Aceto-2-hydroxybutanoate. Pyruvate + 2-Oxobutanoate <=> (S)-2-Aceto-2-hydroxybutanoate + CO2 (R08648, EC 2.2.1.6). Catalysed by acetolactate synthase I/II/III large subunit: ilvB, CJ010_15405, CJ010_16565; acetolactate synthase I/III small subunit: CJ010_06275, CJ010_19455.
7. (S)-2-Aceto-2-hydroxybutanoate <=> (R)-3-Hydroxy-3-methyl-2-oxopentanoate (R05069, EC 1.1.1.86). Catalysed by ketol-acid reductoisomerase: CJ010_19460.
8. (R)-3-Hydroxy-3-methyl-2-oxopentanoate => (R)-2,3-Dihydroxy-3-methylpentanoate. (R)-2,3-Dihydroxy-3-methylpentanoate + NADP+ <=> (R)-3-Hydroxy-3-methyl-2-oxopentanoate + NADPH + H+ (R05068, EC 1.1.1.86). Catalysed by ketol-acid reductoisomerase: CJ010_19460.
9. (R)-2,3-Dihydroxy-3-methylpentanoate => (S)-3-Methyl-2-oxopentanoic acid. (R)-2,3-Dihydroxy-3-methylpentanoate <=> (S)-3-Methyl-2-oxopentanoic acid + H2O (R05070, EC 4.2.1.9). Catalysed by dihydroxy-acid dehydratase: CJ010_04045.
10. (S)-3-Methyl-2-oxopentanoic acid <=> L-Isoleucine. L-Isoleucine + 2-Oxoglutarate <=> (S)-3-Methyl-2-oxopentanoic acid + L-Glutamate (R02199, EC 2.6.1.42). Catalysed by branched-chain amino acid aminotransferase: CJ010_00955, CJ010_17460.

Lysine biosynthesis, succinyl-DAP pathway, aspartate => lysine (module M00016, complete in this genome)
1. L-Aspartate => 4-Phospho-L-aspartate. ATP + L-Aspartate <=> ADP + 4-Phospho-L-aspartate (R00480, EC 2.7.2.4). Catalysed by aspartate kinase: CJ010_19255.
2. 4-Phospho-L-aspartate => L-Aspartate 4-semialdehyde. L-Aspartate 4-semialdehyde + Orthophosphate + NADP+ <=> 4-Phospho-L-aspartate + NADPH + H+ (R02291, EC 1.2.1.11). Catalysed by aspartate-semialdehyde dehydrogenase: asd (CJ010_06310).
3. L-Aspartate 4-semialdehyde => (2S,4S)-4-Hydroxy-2,3,4,5-tetrahydrodipicolinate. L-Aspartate 4-semialdehyde + Pyruvate <=> (2S,4S)-4-Hydroxy-2,3,4,5-tetrahydrodipicolinate + H2O (R10147, EC 4.3.3.7). Catalysed by 4-hydroxy-tetrahydrodipicolinate synthase: CJ010_06610.
4. (2S,4S)-4-Hydroxy-2,3,4,5-tetrahydrodipicolinate => 2,3,4,5-Tetrahydrodipicolinate. 2,3,4,5-Tetrahydrodipicolinate + NAD+ + H2O <=> (2S,4S)-4-Hydroxy-2,3,4,5-tetrahydrodipicolinate + NADH + H+ (R04198, EC 1.17.1.8). Catalysed by 4-hydroxy-tetrahydrodipicolinate reductase: CJ010_16270. Alternatively: 2,3,4,5-Tetrahydrodipicolinate + NADP+ + H2O <=> (2S,4S)-4-Hydroxy-2,3,4,5-tetrahydrodipicolinate + NADPH + H+ (R04199, EC 1.17.1.8). Catalysed by 4-hydroxy-tetrahydrodipicolinate reductase: CJ010_16270.
5. 2,3,4,5-Tetrahydrodipicolinate => N-Succinyl-2-L-amino-6-oxoheptanedioate. Succinyl-CoA + 2,3,4,5-Tetrahydrodipicolinate + H2O <=> CoA + N-Succinyl-2-L-amino-6-oxoheptanedioate (R04365, EC 2.3.1.117). Catalysed by 2,3,4,5-tetrahydropyridine-2,6-dicarboxylate N-succinyltransferase: dapD (CJ010_13040).
6. N-Succinyl-2-L-amino-6-oxoheptanedioate => N-Succinyl-LL-2,6-diaminoheptanedioate. N-Succinyl-LL-2,6-diaminoheptanedioate + 2-Oxoglutarate <=> N-Succinyl-2-L-amino-6-oxoheptanedioate + L-Glutamate (R04475, EC 2.6.1.17). Catalysed by acetylornithine/N-succinyldiaminopimelate aminotransferase: CJ010_07365, CJ010_13860; N-succinyldiaminopimelate aminotransferase: CJ010_13035.
7. N-Succinyl-LL-2,6-diaminoheptanedioate => LL-2,6-Diaminoheptanedioate. N-Succinyl-LL-2,6-diaminoheptanedioate + H2O <=> Succinate + LL-2,6-Diaminoheptanedioate (R02734, EC 3.5.1.18). Catalysed by succinyl-diaminopimelate desuccinylase: CJ010_13050.
8. LL-2,6-Diaminoheptanedioate <=> meso-2,6-Diaminoheptanedioate (R02735, EC 5.1.1.7). Catalysed by diaminopimelate epimerase: CJ010_03835.
9. meso-2,6-Diaminoheptanedioate => L-Lysine. meso-2,6-Diaminoheptanedioate <=> L-Lysine + CO2 (R00451, EC 4.1.1.20). Catalysed by diaminopimelate decarboxylase: CJ010_20015, lysA (CJ010_22365).

Histidine biosynthesis, PRPP => histidine (module M00026, complete in this genome)
1. 5-Phospho-alpha-D-ribose 1-diphosphate => 1-(5-Phospho-D-ribosyl)-ATP. 1-(5-Phospho-D-ribosyl)-ATP + Diphosphate <=> ATP + 5-Phospho-alpha-D-ribose 1-diphosphate (R01071, EC 2.4.2.17). Catalysed by ATP phosphoribosyltransferase: CJ010_04985; ATP phosphoribosyltransferase regulatory subunit: CJ010_05605.
2. 1-(5-Phospho-D-ribosyl)-ATP => Phosphoribosyl-AMP. 1-(5-Phospho-D-ribosyl)-ATP + H2O <=> Phosphoribosyl-AMP + Diphosphate (R04035, EC 3.6.1.31). Catalysed by phosphoribosyl-ATP pyrophosphohydrolase: CJ010_20420.
3. Phosphoribosyl-AMP => 5-(5-Phospho-D-ribosylaminoformimino)-1-(5-phosphoribosyl)-imidazole-4-carboxamide. Phosphoribosyl-AMP + H2O <=> 5-(5-Phospho-D-ribosylaminoformimino)-1-(5-phosphoribosyl)-imidazole-4-carboxamide (R04037, EC 3.5.4.19). Catalysed by phosphoribosyl-AMP cyclohydrolase: CJ010_20425.
4. 5-(5-Phospho-D-ribosylaminoformimino)-1-(5-phosphoribosyl)-imidazole-4-carboxamide <=> N-(5'-Phospho-D-1'-ribulosylformimino)-5-amino-1-(5''-phospho-D-ribosyl)-4-imidazolecarboxamide (R04640, EC 5.3.1.16). Catalysed by phosphoribosylformimino-5-aminoimidazole carboxamide ribotide isomerase: hisA (CJ010_20435).
5. N-(5'-Phospho-D-1'-ribulosylformimino)-5-amino-1-(5''-phospho-D-ribosyl)-4-imidazolecarboxamide => D-erythro-1-(Imidazol-4-yl)glycerol 3-phosphate. N-(5'-Phospho-D-1'-ribulosylformimino)-5-amino-1-(5''-phospho-D-ribosyl)-4-imidazolecarboxamide + L-Glutamine <=> D-erythro-1-(Imidazol-4-yl)glycerol 3-phosphate + 1-(5'-Phosphoribosyl)-5-amino-4-imidazolecarboxamide + L-Glutamate (R04558, EC 4.3.2.10). Catalysed by imidazole glycerol-phosphate synthase subunit HisF: CJ010_20430; imidazole glycerol-phosphate synthase subunit HisH: hisH (CJ010_20440).
6. D-erythro-1-(Imidazol-4-yl)glycerol 3-phosphate => 3-(Imidazol-4-yl)-2-oxopropyl phosphate. D-erythro-1-(Imidazol-4-yl)glycerol 3-phosphate <=> 3-(Imidazol-4-yl)-2-oxopropyl phosphate + H2O (R03457, EC 4.2.1.19). Catalysed by imidazoleglycerol-phosphate dehydratase: CJ010_20445.
7. 3-(Imidazol-4-yl)-2-oxopropyl phosphate => L-Histidinol phosphate. L-Histidinol phosphate + 2-Oxoglutarate <=> 3-(Imidazol-4-yl)-2-oxopropyl phosphate + L-Glutamate (R03243, EC 2.6.1.9). Catalysed by histidinol-phosphate aminotransferase: CJ010_06445, CJ010_20450.
8. L-Histidinol phosphate => L-Histidinol. L-Histidinol phosphate + H2O <=> L-Histidinol + Orthophosphate (R03013, EC 3.1.3.15). Catalysed by histidinol-phosphatase: hisN (CJ010_22170).
9. L-Histidinol => L-Histidinal. L-Histidinol + NAD+ <=> L-Histidinal + NADH + H+ (R03012, EC 1.1.1.23). Catalysed by histidinol dehydrogenase: hisD (CJ010_04990).
10. L-Histidinal => L-Histidine. L-Histidinal + H2O + NAD+ <=> L-Histidine + NADH + H+ (R01163, EC 1.1.1.23). Catalysed by histidinol dehydrogenase: hisD.

Shikimate pathway, phosphoenolpyruvate + erythrose-4P => chorismate (module M00022, complete in this genome)
1. Phosphoenolpyruvate + D-Erythrose 4-phosphate => 2-Dehydro-3-deoxy-D-arabino-heptonate 7-phosphate. Phosphoenolpyruvate + D-Erythrose 4-phosphate + H2O <=> 2-Dehydro-3-deoxy-D-arabino-heptonate 7-phosphate + Orthophosphate (R01826, EC 2.5.1.54). Catalysed by 3-deoxy-7-phosphoheptulonate synthase: CJ010_11710, CJ010_17530.
2. 2-Dehydro-3-deoxy-D-arabino-heptonate 7-phosphate => 3-Dehydroquinate. 2-Dehydro-3-deoxy-D-arabino-heptonate 7-phosphate <=> 3-Dehydroquinate + Orthophosphate (R03083, EC 4.2.3.4). Catalysed by 3-dehydroquinate synthase: CJ010_22315.
3. 3-Dehydroquinate => 3-Dehydroshikimate. 3-Dehydroquinate <=> 3-Dehydroshikimate + H2O (R03084, EC 4.2.1.10). Catalysed by 3-dehydroquinate dehydratase II: aroQ (CJ010_05235).
4. 3-Dehydroshikimate => Shikimate. Shikimate + NADP+ <=> 3-Dehydroshikimate + NADPH + H+ (R02413, EC 1.1.1.25). Catalysed by shikimate dehydrogenase: CJ010_04420.
5. Shikimate => Shikimate 3-phosphate. ATP + Shikimate <=> ADP + Shikimate 3-phosphate (R02412, EC 2.7.1.71). Catalysed by shikimate kinase: CJ010_22320.
6. Shikimate 3-phosphate => 5-O-(1-Carboxyvinyl)-3-phosphoshikimate. Phosphoenolpyruvate + Shikimate 3-phosphate <=> Orthophosphate + 5-O-(1-Carboxyvinyl)-3-phosphoshikimate (R03460, EC 2.5.1.19). Catalysed by 3-phosphoshikimate 1-carboxyvinyltransferase: CJ010_06455.
7. 5-O-(1-Carboxyvinyl)-3-phosphoshikimate => Chorismate. 5-O-(1-Carboxyvinyl)-3-phosphoshikimate <=> Chorismate + Orthophosphate (R01714, EC 4.2.3.5). Catalysed by chorismate synthase: CJ010_06280.

Tryptophan biosynthesis, chorismate => tryptophan (module M00023, complete in this genome)
1. Chorismate => Anthranilate. Chorismate + Ammonia <=> Anthranilate + Pyruvate + H2O (R00985, EC 4.1.3.27). Catalysed by anthranilate synthase component I: CJ010_20335; anthranilate synthase component II: CJ010_20330. Alternatively: Chorismate + L-Glutamine <=> Anthranilate + Pyruvate + L-Glutamate (R00986, EC 4.1.3.27). Catalysed by anthranilate synthase component I: CJ010_20335; anthranilate synthase component II: CJ010_20330.
2. Anthranilate => N-(5-Phospho-D-ribosyl)anthranilate. N-(5-Phospho-D-ribosyl)anthranilate + Diphosphate <=> Anthranilate + 5-Phospho-alpha-D-ribose 1-diphosphate (R01073, EC 2.4.2.18). Catalysed by anthranilate phosphoribosyltransferase: trpD (CJ010_20325).
3. N-(5-Phospho-D-ribosyl)anthranilate <=> 1-(2-Carboxyphenylamino)-1-deoxy-D-ribulose 5-phosphate (R03509, EC 5.3.1.24). Catalysed by phosphoribosylanthranilate isomerase: CJ010_06330.
4. 1-(2-Carboxyphenylamino)-1-deoxy-D-ribulose 5-phosphate => Indoleglycerol phosphate. 1-(2-Carboxyphenylamino)-1-deoxy-D-ribulose 5-phosphate <=> Indoleglycerol phosphate + CO2 + H2O (R03508, EC 4.1.1.48). Catalysed by indole-3-glycerol phosphate synthase: CJ010_20320.
5. Indoleglycerol phosphate => L-Tryptophan. L-Serine + Indoleglycerol phosphate <=> L-Tryptophan + D-Glyceraldehyde 3-phosphate + H2O (R02722, EC 4.2.1.20). Catalysed by tryptophan synthase alpha chain: CJ010_06340; tryptophan synthase beta chain: trpB (CJ010_06335).

Glycolysis, core module involving three-carbon compounds (module M00002, complete in this genome)
1. Glycerone phosphate <=> D-Glyceraldehyde 3-phosphate. D-Glyceraldehyde 3-phosphate <=> Glycerone phosphate (R01015, EC 5.3.1.1). Catalysed by triosephosphate isomerase (TIM): CJ010_08705.
2. D-Glyceraldehyde 3-phosphate <=> 3-Phospho-D-glyceroyl phosphate. D-Glyceraldehyde 3-phosphate + Orthophosphate + NAD+ <=> 3-Phospho-D-glyceroyl phosphate + NADH + H+ (R01061, EC 1.2.1.12). Catalysed by glyceraldehyde 3-phosphate dehydrogenase (phosphorylating): gap (CJ010_17775).
3. 3-Phospho-D-glyceroyl phosphate <=> 3-Phospho-D-glycerate. ATP + 3-Phospho-D-glycerate <=> ADP + 3-Phospho-D-glyceroyl phosphate (R01512, EC 2.7.2.3). Catalysed by phosphoglycerate kinase: pgk (CJ010_17785).
4. 3-Phospho-D-glycerate <=> 2-Phospho-D-glycerate. 2-Phospho-D-glycerate <=> 3-Phospho-D-glycerate (R01518, EC 5.4.2.11). Catalysed by 2,3-bisphosphoglycerate-dependent phosphoglycerate mutase: gpmA (CJ010_17630); 2,3-bisphosphoglycerate-dependent phosphoglycerate mutase: CJ010_17580.
5. 2-Phospho-D-glycerate <=> Phosphoenolpyruvate. 2-Phospho-D-glycerate <=> Phosphoenolpyruvate + H2O (R00658, EC 4.2.1.11). Catalysed by enolase 1/2/3: CJ010_07045, CJ010_11975, CJ010_13625.
6. Phosphoenolpyruvate => Pyruvate. ATP + Pyruvate <=> ADP + Phosphoenolpyruvate (R00200, EC 2.7.1.40). Catalysed by pyruvate kinase: pyk (CJ010_07010), pyk (CJ010_11985), pyk (CJ010_17800).

Threonine biosynthesis, aspartate => homoserine => threonine (module M00018, complete in this genome)
1. L-Aspartate => 4-Phospho-L-aspartate. Reaction R00480 (CJ010_19255), as in step 1 of module M00016.
2. 4-Phospho-L-aspartate => L-Aspartate 4-semialdehyde. Reaction R02291 (asd), as in step 2 of module M00016.
3. L-Aspartate 4-semialdehyde => L-Homoserine. L-Homoserine + NAD+ <=> L-Aspartate 4-semialdehyde + NADH + H+ (R01773, EC 1.1.1.3). Catalysed by homoserine dehydrogenase: CJ010_13295. Alternatively: L-Homoserine + NADP+ <=> L-Aspartate 4-semialdehyde + NADPH + H+ (R01775, EC 1.1.1.3). Catalysed by homoserine dehydrogenase: CJ010_13295.
4. L-Homoserine => O-Phospho-L-homoserine. ATP + L-Homoserine <=> ADP + O-Phospho-L-homoserine (R01771, EC 2.7.1.39). Catalysed by phosphoserine / homoserine phosphotransferase: CJ010_22800; homoserine kinase type II: CJ010_21830.
5. O-Phospho-L-homoserine => L-Threonine. O-Phospho-L-homoserine + H2O <=> L-Threonine + Orthophosphate (R01466, EC 4.2.3.1). Catalysed by threonine synthase: CJ010_13290.

Ornithine biosynthesis, glutamate => ornithine (module M00028, complete in this genome)
1. L-Glutamate => N-Acetyl-L-glutamate. Acetyl-CoA + L-Glutamate <=> CoA + N-Acetyl-L-glutamate (R00259, EC 2.3.1.1). Catalysed by glutamate N-acetyltransferase / amino-acid N-acetyltransferase: CJ010_05390; amino-acid N-acetyltransferase: CJ010_17740.
2. N-Acetyl-L-glutamate => N-Acetyl-L-glutamate 5-phosphate. ATP + N-Acetyl-L-glutamate <=> ADP + N-Acetyl-L-glutamate 5-phosphate (R02649, EC 2.7.2.8). Catalysed by acetylglutamate kinase: argB (CJ010_19945).
3. N-Acetyl-L-glutamate 5-phosphate => N-Acetyl-L-glutamate 5-semialdehyde. N-Acetyl-L-glutamate 5-semialdehyde + Orthophosphate + NADP+ <=> N-Acetyl-L-glutamate 5-phosphate + NADPH + H+ (R03443, EC 1.2.1.38). Catalysed by N-acetyl-gamma-glutamyl-phosphate reductase: argC (CJ010_24580).
4. N-Acetyl-L-glutamate 5-semialdehyde => N-Acetylornithine. N-Acetylornithine + 2-Oxoglutarate <=> N-Acetyl-L-glutamate 5-semialdehyde + L-Glutamate (R02283, EC 2.6.1.11). Catalysed by acetylornithine/N-succinyldiaminopimelate aminotransferase: CJ010_07365, CJ010_13860.
5. N-Acetylornithine => L-Ornithine. N-Acetylornithine + L-Glutamate <=> L-Ornithine + N-Acetyl-L-glutamate (R02282, EC 2.3.1.35). Catalysed by glutamate N-acetyltransferase / amino-acid N-acetyltransferase: CJ010_05390.

Serine biosynthesis, glycerate-3P => serine (module M00020, complete in this genome)
1. 3-Phospho-D-glycerate <=> 3-Phosphonooxypyruvate. 3-Phospho-D-glycerate + NAD+ <=> 3-Phosphonooxypyruvate + NADH + H+ (R01513, EC 1.1.1.95). Catalysed by D-3-phosphoglycerate dehydrogenase / 2-oxoglutarate reductase: CJ010_16490.
2. 3-Phosphonooxypyruvate <=> O-Phospho-L-serine. O-Phospho-L-serine + 2-Oxoglutarate <=> 3-Phosphonooxypyruvate + L-Glutamate (R04173, EC 2.6.1.52). Catalysed by phosphoserine aminotransferase: CJ010_06435.
3. O-Phospho-L-serine => L-Serine. O-Phospho-L-serine + H2O <=> L-Serine + Orthophosphate (R00582, EC 3.1.3.3). Catalysed by phosphoserine phosphatase: serB (CJ010_11705); phosphoserine / homoserine phosphotransferase: CJ010_22800.

Phenylalanine biosynthesis, chorismate => phenylpyruvate => phenylalanine (module M00024, complete in this genome)
1. Chorismate <=> Prephenate (R01715, EC 5.4.99.5). Catalysed by chorismate mutase / prephenate dehydratase: pheA (CJ010_06440).
2. Prephenate => Phenylpyruvate. Prephenate <=> Phenylpyruvate + H2O + CO2 (R01373, EC 4.2.1.51). Catalysed by chorismate mutase / prephenate dehydratase: pheA.
3. Phenylpyruvate => L-Phenylalanine. L-Phenylalanine + 2-Oxoglutarate <=> Phenylpyruvate + L-Glutamate (R00694, EC 2.6.1.57, 2.6.1.9). Catalysed by histidinol-phosphate aminotransferase: CJ010_06445, CJ010_20450; aromatic-amino-acid transaminase: CJ010_09915.

Tyrosine biosynthesis, chorismate => HPP => tyrosine (module M00025, complete in this genome)
1. Chorismate => Prephenate. Reaction R01715 (pheA), as in step 1 of module M00024.
2. Prephenate => 3-(4-Hydroxyphenyl)pyruvate. Prephenate + NAD+ <=> 3-(4-Hydroxyphenyl)pyruvate + CO2 + NADH + H+ (R01728, EC 1.3.1.12). Catalysed by prephenate dehydrogenase: CJ010_06450.
3. 3-(4-Hydroxyphenyl)pyruvate => L-Tyrosine. L-Tyrosine + 2-Oxoglutarate <=> 3-(4-Hydroxyphenyl)pyruvate + L-Glutamate (R00734, EC 2.6.1.57, 2.6.1.9). Catalysed by histidinol-phosphate aminotransferase: CJ010_06445, CJ010_20450; aromatic-amino-acid transaminase: CJ010_09915.

Citrate cycle, first carbon oxidation, oxaloacetate => 2-oxoglutarate (module M00010, complete in this genome)
1. Oxaloacetate + Acetyl-CoA => Citrate. Citrate + CoA <=> Acetyl-CoA + H2O + Oxaloacetate (R00351, EC 2.3.3.1). Catalysed by citrate synthase: gltA (CJ010_09530).
2. Citrate => Isocitrate. Citrate <=> cis-Aconitate + H2O (R01325, EC 4.2.1.3). Catalysed by aconitate hydratase: acnA (CJ010_09420); aconitate hydratase 2 / 2-methylisocitrate dehydratase: acnB (CJ010_09425). Then: Isocitrate <=> cis-Aconitate + H2O (R01900, EC 4.2.1.3). Catalysed by aconitate hydratase: acnA; aconitate hydratase 2 / 2-methylisocitrate dehydratase: acnB. Alternatively: Citrate <=> Isocitrate (R01324, EC 4.2.1.3). Catalysed by aconitate hydratase: acnA; aconitate hydratase 2 / 2-methylisocitrate dehydratase: acnB.
3. Isocitrate => 2-Oxoglutarate. Isocitrate + NADP+ <=> Oxalosuccinate + NADPH + H+ (R01899, EC 1.1.1.42). Catalysed by isocitrate dehydrogenase: CJ010_06895, CJ010_06900. Then: Oxalosuccinate <=> 2-Oxoglutarate + CO2 (R00268, EC 1.1.1.42). Catalysed by isocitrate dehydrogenase: CJ010_06895, CJ010_06900. Alternatively: Isocitrate + NADP+ <=> 2-Oxoglutarate + CO2 + NADPH + H+ (R00267, EC 1.1.1.42). Catalysed by isocitrate dehydrogenase: CJ010_06895, CJ010_06900.

Proline biosynthesis, glutamate => proline (module M00015, complete in this genome)
1. L-Glutamate => L-Glutamyl 5-phosphate. ATP + L-Glutamate <=> ADP + L-Glutamyl 5-phosphate (R00239, EC 2.7.2.11). Catalysed by glutamate 5-kinase: CJ010_19530.
2. L-Glutamyl 5-phosphate => L-Glutamate 5-semialdehyde. L-Glutamate 5-semialdehyde + Orthophosphate + NADP+ <=> L-Glutamyl 5-phosphate + NADPH + H+ (R03313, EC 1.2.1.41). Catalysed by glutamate-5-semialdehyde dehydrogenase: CJ010_19805.
3. L-Glutamate 5-semialdehyde => (S)-1-Pyrroline-5-carboxylate. L-Glutamate 5-semialdehyde <=> (S)-1-Pyrroline-5-carboxylate + H2O (R03314). Non-enzymatic.
4. (S)-1-Pyrroline-5-carboxylate => L-Proline. L-Proline + NADP+ <=> (S)-1-Pyrroline-5-carboxylate + NADPH + H+ (R01251, EC 1.5.1.2). Catalysed by pyrroline-5-carboxylate reductase: CJ010_21085.

Arginine biosynthesis, ornithine => arginine (module M00844, complete in this genome)
1. Carbamoyl phosphate + L-Ornithine => L-Citrulline. Carbamoyl phosphate + L-Ornithine <=> Orthophosphate + L-Citrulline (R01398, EC 2.1.3.3). Catalysed by ornithine carbamoyltransferase: argF (CJ010_13855).
2. L-Citrulline + L-Aspartate => N-(L-Arginino)succinate. ATP + L-Citrulline + L-Aspartate <=> AMP + Diphosphate + N-(L-Arginino)succinate (R01954, EC 6.3.4.5). Catalysed by argininosuccinate synthase: CJ010_13850.
3. N-(L-Arginino)succinate => L-Arginine + Fumarate. N-(L-Arginino)succinate <=> Fumarate + L-Arginine (R01086, EC 4.3.2.1). Catalysed by argininosuccinate lyase: argH (CJ010_05990).

Cysteine biosynthesis, serine => cysteine (module M00021, complete in this genome)
1. L-Serine => O-Acetyl-L-serine. L-Serine + Acetyl-CoA <=> O-Acetyl-L-serine + CoA (R00586, EC 2.3.1.30). Catalysed by serine O-acetyltransferase: cysE (CJ010_03620), CJ010_11355, cysE (CJ010_13110).
2. O-Acetyl-L-serine + Hydrogen sulfide => L-Cysteine. O-Acetyl-L-serine + Hydrogen sulfide <=> L-Cysteine + Acetate (R00897, EC 2.5.1.47). Catalysed by cysteine synthase: cysK (CJ010_15040).

Methionine biosynthesis, aspartate => homoserine => methionine (module M00017, partly present)
1. L-Aspartate => 4-Phospho-L-aspartate. Reaction R00480 (CJ010_19255), as in step 1 of module M00016.
2. 4-Phospho-L-aspartate => L-Aspartate 4-semialdehyde. Reaction R02291 (asd), as in step 2 of module M00016.
3. L-Aspartate 4-semialdehyde => L-Homoserine. Reaction R01773 (CJ010_13295), as in step 3 of module M00018. Alternatively: Reaction R01775 (CJ010_13295), as in step 3 of module M00018.
4. L-Homoserine => O-Succinyl-L-homoserine. Succinyl-CoA + L-Homoserine <=> CoA + O-Succinyl-L-homoserine (R01777, EC 2.3.1.46). Catalysed by homoserine O-acetyltransferase/O-succinyltransferase: CJ010_24895.
5. O-Succinyl-L-homoserine => L-Cystathionine. Reaction R03260. No gene is listed for this step.
6. From the product of step 3: L-Homoserine => O-Phospho-L-homoserine. Reaction R01771 (CJ010_22800, CJ010_21830), as in step 4 of module M00018.
7. O-Phospho-L-homoserine => L-Cystathionine. Reaction R13363. No gene is listed for this step.
8. L-Cystathionine => L-Homocysteine. L-Cystathionine + H2O <=> L-Homocysteine + Ammonia + Pyruvate (R01286, EC 4.4.1.13). Catalysed by cysteine-S-conjugate beta-lyase: CJ010_20635.
9. L-Homocysteine => L-Methionine. 5-Methyltetrahydrofolate + L-Homocysteine <=> Tetrahydrofolate + L-Methionine (R00946, EC 2.1.1.13). Catalysed by 5-methyltetrahydrofolate--homocysteine methyltransferase: CJ010_22720.

Pentose phosphate pathway, non-oxidative phase, fructose-6P => ribose-5P (module M00007, partly present)
1. D-Fructose 6-phosphate + D-Glyceraldehyde 3-phosphate <=> D-Erythrose 4-phosphate + D-Xylulose 5-phosphate (R01067, EC 2.2.1.1). Catalysed by transketolase: tkt (CJ010_17770).
2. D-Erythrose 4-phosphate + D-Fructose 6-phosphate <=> Sedoheptulose 7-phosphate + D-Glyceraldehyde 3-phosphate. Reaction R08575. No gene is listed for this step.
3. Sedoheptulose 7-phosphate + D-Glyceraldehyde 3-phosphate <=> D-Ribose 5-phosphate + D-Xylulose 5-phosphate (R01641, EC 2.2.1.1). Catalysed by transketolase: tkt.
4. D-Xylulose 5-phosphate <=> D-Ribulose 5-phosphate. D-Ribulose 5-phosphate <=> D-Xylulose 5-phosphate (R01529, EC 5.1.3.1). Catalysed by ribulose-phosphate 3-epimerase: CJ010_20345.
5. D-Ribulose 5-phosphate <=> D-Ribose 5-phosphate. D-Ribose 5-phosphate <=> D-Ribulose 5-phosphate (R01056, EC 5.3.1.6). Catalysed by ribose 5-phosphate isomerase A: CJ010_17720.

Isoleucine biosynthesis, pyruvate => 2-oxobutanoate (module M00535, partly present)
1. Pyruvate => (R)-2-Methylmalate. Reaction R07399. No gene is listed for this step.
2. (R)-2-Methylmalate => 2-Methylmaleate. (R)-2-Methylmalate <=> 2-Methylmaleate + H2O (R03896, EC 4.2.1.35). Catalysed by 3-isopropylmalate/(R)-2-methylmalate dehydratase large subunit: leuC (CJ010_06295); 3-isopropylmalate/(R)-2-methylmalate dehydratase small subunit: leuD (CJ010_06300).
3. 2-Methylmaleate => D-erythro-3-Methylmalate. 2-Methylmaleate + H2O <=> D-erythro-3-Methylmalate (R03898, EC 4.2.1.35). Catalysed by 3-isopropylmalate/(R)-2-methylmalate dehydratase large subunit: leuC; 3-isopropylmalate/(R)-2-methylmalate dehydratase small subunit: leuD.
4. D-erythro-3-Methylmalate => 2-Oxobutanoate. 2-Oxobutanoate + CO2 + NADH + H+ <=> D-erythro-3-Methylmalate + NAD+ (R00994, EC 1.1.1.85). Catalysed by 3-isopropylmalate dehydrogenase: leuB (CJ010_06305).

Formaldehyde assimilation, ribulose monophosphate pathway (module M00345, partly present)
1. D-Ribulose 5-phosphate + Formaldehyde <=> D-arabino-Hex-3-ulose 6-phosphate. Reaction R05338. No gene is listed for this step.
2. D-arabino-Hex-3-ulose 6-phosphate <=> D-Fructose 6-phosphate. Reaction R05339. No gene is listed for this step.
3. D-Fructose 6-phosphate <=> D-Fructose 1,6-bisphosphate. ATP + D-Fructose 6-phosphate <=> ADP + D-Fructose 1,6-bisphosphate (R00756, EC 2.7.1.11). Catalysed by ATP-dependent phosphofructokinase / diphosphate-dependent phosphofructokinase: CJ010_09115.
4. D-Fructose 1,6-bisphosphate <=> D-Glyceraldehyde 3-phosphate. D-Fructose 1,6-bisphosphate <=> Glycerone phosphate + D-Glyceraldehyde 3-phosphate (R01068, EC 4.1.2.13). Catalysed by fructose-bisphosphate aldolase, class II: CJ010_17805.

Further reactions
* L-Threonine => 2-Oxobutanoate. L-Threonine <=> 2-Oxobutanoate + Ammonia (R00996, EC 4.3.1.19). Catalysed by threonine dehydratase: ilvA (CJ010_03370).
* L-Methionine => S-Adenosyl-L-methionine. Orthophosphate + Diphosphate + S-Adenosyl-L-methionine <=> ATP + L-Methionine + H2O (R00177, EC 2.5.1.6). Catalysed by S-adenosylmethionine synthetase: CJ010_03815.
* Prephenate => L-Arogenate. Oxaloacetate + L-Arogenate <=> L-Aspartate + Prephenate (R01731, EC 2.6.1.57). Catalysed by aromatic-amino-acid transaminase: CJ010_09915.
* L-Arogenate => L-Phenylalanine. L-Arogenate <=> L-Phenylalanine + H2O + CO2 (R00691, EC 4.2.1.51). Catalysed by chorismate mutase / prephenate dehydratase: pheA.
* D-Ribose 5-phosphate => 5-Phospho-alpha-D-ribose 1-diphosphate. ATP + D-Ribose 5-phosphate <=> AMP + 5-Phospho-alpha-D-ribose 1-diphosphate (R01049, EC 2.7.6.1). Catalysed by ribose-phosphate pyrophosphokinase: CJ010_04675.
* 3-Methyl-2-oxobutanoic acid => alpha-Isopropylmalate. alpha-Isopropylmalate + CoA <=> Acetyl-CoA + 3-Methyl-2-oxobutanoic acid + H2O (R01213, EC 2.3.3.13). Catalysed by 2-isopropylmalate synthase: CJ010_19490, leuA (CJ010_21340).
* alpha-Isopropylmalate => (2R,3S)-3-Isopropylmalate. (2R,3S)-3-Isopropylmalate <=> alpha-Isopropylmalate (R10170, EC 4.2.1.33). Catalysed by 3-isopropylmalate/(R)-2-methylmalate dehydratase large subunit: leuC; 3-isopropylmalate/(R)-2-methylmalate dehydratase small subunit: leuD.
* (2R,3S)-3-Isopropylmalate => 4-Methyl-2-oxopentanoate. (2R,3S)-3-Isopropylmalate + NAD+ <=> 4-Methyl-2-oxopentanoate + CO2 + NADH + H+ (R10052, EC 1.1.1.85). Catalysed by 3-isopropylmalate dehydrogenase: leuB.
* L-Aspartate => L-Asparagine. ATP + L-Aspartate + L-Glutamine + H2O <=> AMP + Diphosphate + L-Asparagine + L-Glutamate (R00578, EC 6.3.5.4). Catalysed by asparagine synthase (glutamine-hydrolysing): CJ010_20010, CJ010_20080.
* L-Glutamate => L-Glutamine. ATP + L-Glutamate + Ammonia <=> ADP + Orthophosphate + L-Glutamine (R00253, EC 6.3.1.2). Catalysed by glutamine synthetase: CJ010_07340.
* L-Glutamine => L-Glutamate. 2 L-Glutamate + NADP+ <=> L-Glutamine + 2-Oxoglutarate + NADPH + H+ (R00114, EC 1.4.1.13). Catalysed by glutamate synthase (NADPH) large chain: CJ010_22305; glutamate synthase (NADPH) small chain: gltD (CJ010_22300).
* L-Threonine <=> Glycine. L-Threonine <=> Glycine + Acetaldehyde (R00751, EC 4.1.2.48). Catalysed by threonine aldolase: CJ010_11960.
* Glycine <=> L-Serine. 5,10-Methylenetetrahydrofolate + Glycine + H2O <=> Tetrahydrofolate + L-Serine (R00945, EC 2.1.2.1). Catalysed by glycine hydroxymethyltransferase: glyA (CJ010_17595).
* L-Serine => Pyruvate. L-Serine <=> Pyruvate + Ammonia (R00220, EC 4.3.1.17, 4.3.1.19). Catalysed by L-serine dehydratase: CJ010_11950; threonine dehydratase: ilvA.
* 2-Oxoglutarate <=> L-Glutamate. L-Alanine + 2-Oxoglutarate <=> Pyruvate + L-Glutamate (R00258, EC 2.6.1.2). Catalysed by alanine-synthesizing transaminase: CJ010_13300.
* (S)-1-Pyrroline-5-carboxylate => L-Proline. L-Proline + NAD+ <=> (S)-1-Pyrroline-5-carboxylate + NADH + H+ (R01248, EC 1.5.1.2). Catalysed by pyrroline-5-carboxylate reductase: CJ010_21085.
* O-Phospho-L-serine => L-Cysteine. O-Phospho-L-serine + Hydrogen sulfide <=> L-Cysteine + Orthophosphate (R07274, EC 2.5.1.47). Catalysed by cysteine synthase: cysK.
* O-Acetyl-L-serine => S-Sulfo-L-cysteine. O-Acetyl-L-serine + Thiosulfate <=> S-Sulfo-L-cysteine + Acetate (R03132, EC 2.5.1.144). Catalysed by S-sulfo-L-cysteine synthase (O-acetyl-L-serine-dependent): CJ010_06485.
* L-Histidinol => L-Histidine. L-Histidinol + 2 NAD+ + H2O <=> L-Histidine + 2 NADH + 2 H+ (R01158, EC 1.1.1.23). Catalysed by histidinol dehydrogenase: hisD.
* L-Leucine <=> 4-Methyl-2-oxopentanoate. L-Leucine + 2-Oxoglutarate <=> 4-Methyl-2-oxopentanoate + L-Glutamate (R01090, EC 2.6.1.42). Catalysed by branched-chain amino acid aminotransferase: CJ010_00955, CJ010_17460.

Modules complete in this genome
* Valine/isoleucine biosynthesis, pyruvate => valine / 2-oxobutanoate => isoleucine (M00019)
* Serine biosynthesis, glycerate-3P => serine (M00020)
* Cysteine biosynthesis, serine => cysteine (M00021)
* Shikimate pathway, phosphoenolpyruvate + erythrose-4P => chorismate (M00022)
* Tryptophan biosynthesis, chorismate => tryptophan (M00023)
* Phenylalanine biosynthesis, chorismate => phenylpyruvate => phenylalanine (M00024)
* Tyrosine biosynthesis, chorismate => HPP => tyrosine (M00025)
* Histidine biosynthesis, PRPP => histidine (M00026)
* Ornithine biosynthesis, glutamate => ornithine (M00028)
* Citrate cycle, first carbon oxidation, oxaloacetate => 2-oxoglutarate (M00010)
* Glycolysis, core module involving three-carbon compounds (M00002)
* PRPP biosynthesis, ribose-5P => PRPP (M00005)
* Proline biosynthesis, glutamate => proline (M00015)
* Lysine biosynthesis, succinyl-DAP pathway, aspartate => lysine (M00016)
* Threonine biosynthesis, aspartate => homoserine => threonine (M00018)
* Isoleucine biosynthesis, threonine => 2-oxobutanoate => isoleucine (M00570)
* Leucine biosynthesis, 2-oxoisovalerate => 2-oxoisocaproate (M00432)
* Arginine biosynthesis, ornithine => arginine (M00844)
